Lysine degradation in Rickettsia canadensis str. CA410
Subsystem of Path2Models BMID000000140360, a genome-scale metabolic model of Rickettsia canadensis str. CA410. It holds 2 reactions and 2 genes.
The model assigns no subsystems; reactions are grouped by the KEGG pathway of their KEGG reaction, so a group may be only a fragment of its pathway. Arrows are two-way because the pipeline did not curate directions.

1. 2-Oxoadipate:lipoamde 2-oxidoreductase(decarboxylating and acceptor-succinylating) (MNXR48472_i), EC 1.2.4.2
   2 H(+) + 2-oxoadipate(2-) + Enzyme N6-(lipoyl)lysine <-> CO(2) + [Dihydrolipoyllysine-residue succinyltransferase] S-glutaryldihydrolipoyllysine  (intracellular)
   Genes: RCA_00910
   KEGG R01940

2. Glutaryl-CoA:dihydrolipoamide S-succinyltransferase (MNXR15077_i), EC 2.3.1.61
   dihydrolipoylprotein + glutaryl-CoA(5-) <-> CoA + [Dihydrolipoyllysine-residue succinyltransferase] S-glutaryldihydrolipoyllysine  (intracellular)
   Genes: RCA_00915
   KEGG R02571

Genes: RCA_00910, RCA_00915